One subsystem of AGORA2 Streptococcus pneumoniae GA52306, a genome-scale metabolic model of Streptococcus pneumoniae GA52306, version 2.01: 22 reactions and 12 genes.

1. dihydroxy-acid dehydratase (2,3-dihydroxy-3-methylbutanoate), EC 4.2.1.9
   (R)-2,3-Dihydroxy-3-methylbutanoate -> 3-methyl-2-oxobutanoate + Water  (cytosol)
   Genes: 760856.3.2049.peg

2. 3-methyl-2-oxobutanoate synthase, EC 2.3.3.13, 4.1.3.12
   3-Carboxy-3-hydroxy-4-methylpentanoate + Coenzyme A + proton <-> 3-methyl-2-oxobutanoate + Acetyl-CoA + Water  (cytosol)
   Genes: 760856.3.1189.peg or 760856.3.1190.peg

3. Valine Transaminase, EC 2.6.1.42, 2.6.1.6
   2-Oxoglutarate + L-valine <-> 3-methyl-2-oxobutanoate + L-glutamate  (cytosol)
   Genes: 760856.3.822_18.peg

4. Isoleucine Transaminase, EC 2.6.1.42
   2-Oxoglutarate + L-isoleucine <-> 3-methyl-2-oxopentanoate + L-glutamate  (cytosol)
   Genes: 760856.3.822_18.peg

5. 2-oxoisovalerate dehydrogenase (acylating; 3-methyl-2-oxopentanoate), EC 1.2.1.25
   3-methyl-2-oxopentanoate + Coenzyme A + Nicotinamide adenine dinucleotide -> 2-methylbutanoyl-CoA(4-) + Carbon dioxide + Nicotinamide adenine dinucleotide - reduced  (cytosol)

6. Leucine Transaminase, EC 2.6.1.42, 2.6.1.6, 2.6.1.67
   2-Oxoglutarate + L-leucine <-> 4-methyl-2-oxopentanoate + L-glutamate  (cytosol)
   Genes: 760856.3.822_18.peg

7. 2-oxoisovalerate dehydrogenase (acylating; 4-methyl-2-oxopentaoate), EC 1.2.1.25
   4-methyl-2-oxopentanoate + Coenzyme A + Nicotinamide adenine dinucleotide <-> Carbon dioxide + Isovaleryl-CoA + Nicotinamide adenine dinucleotide - reduced  (cytosol)

8. (2R,3S)-3-methylmalate:NAD+ oxidoreductase
   D-erythro-3-Methylmalate + Nicotinamide adenine dinucleotide -> 2-Oxobutanoate + Carbon dioxide + Nicotinamide adenine dinucleotide - reduced  (cytosol)
   Genes: 760856.3.1188.peg

9. (S)-2-Aceto-2-hydroxybutanoate pyruvate-lyase (carboxylating), EC 2.2.1.6
   2-Oxobutanoate + Hydroxy ethyl Thiamin diphosphate <-> (S)-2-Aceto-2-hydroxybutanoate + Thiamine diphosphate  (cytosol)
   Genes: 760856.3.433_6.peg or 760856.3.434_7.peg

10. (S)-2-Aceto-2-hydroxybutanoate isomerase, EC 1.1.1.86, 5.4.99.3
   (S)-2-Aceto-2-hydroxybutanoate <-> (R)-3-Hydroxy-3-methyl-2-oxopentanoate  (cytosol)
   Genes: SPAR115_RS05380

11. (R)-2,3-Dihydroxy-3-methylpentanoate:NADP+ oxidoreductase, EC 1.1.1.86
   (R)-2,3-Dihydroxy-3-methylpentanoate + Nicotinamide adenine dinucleotide phosphate <-> (R)-3-Hydroxy-3-methyl-2-oxopentanoate + proton + Nicotinamide adenine dinucleotide phosphate - reduced  (cytosol)
   Genes: SPAR115_RS05380

12. ketol-acid reductoisomerase (2-Acetolactate), EC 1.1.1.86
   (S)-2-Aceto-2-hydroxybutanoate + proton + Nicotinamide adenine dinucleotide phosphate - reduced <-> (R)-2,3-Dihydroxy-3-methylpentanoate + Nicotinamide adenine dinucleotide phosphate  (cytosol)
   Genes: 760856.3.435.peg

13. Dihydroxy-acid dehydratase (2,3-dihydroxy-3-methylpentanoate), EC 4.2.1.9
   (R)-2,3-Dihydroxy-3-methylpentanoate -> 3-methyl-2-oxopentanoate + Water  (cytosol)
   Genes: 760856.3.2049.peg

14. pyruvatethiamin diphosphate acetaldehydetransferase, EC 2.2.1.6
   proton + Pyruvate + Thiamine diphosphate -> Carbon dioxide + Hydroxy ethyl Thiamin diphosphate  (cytosol)
   Genes: SPAR115_RS05370 and SPAR115_RS05375

15. 2-Acetolactate pyruvate-lyase (carboxylating), EC 2.2.1.6
   (S)-2-Acetolactate + Thiamine diphosphate <-> Hydroxy ethyl Thiamin diphosphate + Pyruvate  (cytosol)
   Genes: 760856.3.433_6.peg or 760856.3.434_7.peg

16. 3-isopropylmalate dehydrogenase (EC 1.1.1.85)
   3-Carboxy-2-hydroxy-4-methylpentanoate + Nicotinamide adenine dinucleotide <-> 3-Carboxy-4-methyl-2-oxopentanoate + proton + Nicotinamide adenine dinucleotide - reduced  (cytosol)
   Genes: 760856.3.1188.peg

17. 2-Oxo-4-methyl-3-carboxypentanoate decarboxylation, EC 1.1.1.85
   3-Carboxy-4-methyl-2-oxopentanoate + proton -> 4-methyl-2-oxopentanoate + Carbon dioxide  (cytosol)

18. 3-isopropylmalate dehydratase, EC 4.2.1.33
   3-Carboxy-2-hydroxy-4-methylpentanoate <-> 2-Isopropylmaleate + Water  (cytosol)
   Genes: 760856.3.1186_16.peg

19. 2-isopropylmalate hydratase, EC 4.2.1.33
   2-Isopropylmaleate + Water <-> 3-Carboxy-3-hydroxy-4-methylpentanoate  (cytosol)
   Genes: 760856.3.1186_16.peg

20. ketol-acid reductoisomerase (2,3-dihydroxy-3-methylbutanoate), EC 1.1.1.86
   (R)-2,3-Dihydroxy-3-methylbutanoate + Nicotinamide adenine dinucleotide phosphate <-> (S)-2-Acetolactate + proton + Nicotinamide adenine dinucleotide phosphate - reduced  (cytosol)
   Genes: 760856.3.435.peg

21. (S)-2-Acetolactate isomerase, EC 5.4.99.3, 1.1.1.86
   (S)-2-Acetolactate <-> 2-Oxo-3-hydroxyisovalerate  (cytosol)
   Genes: 760856.3.435.peg

22. ketol-acid reductoisomerase (2,3-dihydroxy-3-methylbutanoate), EC 1.1.1.86
   (R)-2,3-Dihydroxy-3-methylbutanoate + Nicotinamide adenine dinucleotide phosphate <-> 2-Oxo-3-hydroxyisovalerate + proton + Nicotinamide adenine dinucleotide phosphate - reduced  (cytosol)
   Genes: 760856.3.435.peg

Genes: SPAR115_RS05380, 760856.3.1189.peg, 760856.3.1190.peg, 760856.3.433_6.peg, 760856.3.434_7.peg, SPAR115_RS05370, SPAR115_RS05375, 760856.3.435.peg, 760856.3.2049.peg, 760856.3.822_18.peg, 760856.3.1188.peg, 760856.3.1186_16.peg

Subsystem: Valine, leucine, and isoleucine metabolism